A KEGG organism pathway
Organism: Bemisia tabaci (sweet potato whitefly) (Eukaryotes > Animals > Insects > other Insecta)
Projected from a reference pathway through KEGG orthologs, so not all of it need apply to this organism.

[Reaction sequence 1]
Step 1: Oxaloacetate + Acetyl-CoA => Citrate. Citrate + CoA <=> Acetyl-CoA + H2O + Oxaloacetate (R00351, EC 2.3.3.1). Catalysed by citrate synthase: kdn (109031517).
Step 2: Citrate => Isocitrate. Citrate <=> cis-Aconitate + H2O (R01325, EC 4.2.1.3). Catalysed by aconitate hydratase: 109030362, 109044540. Then: Isocitrate <=> cis-Aconitate + H2O (R01900, EC 4.2.1.3). Catalysed by aconitate hydratase: 109030362, 109044540. Alternatively: Citrate <=> Isocitrate (R01324, EC 4.2.1.3). Catalysed by aconitate hydratase: 109030362, 109044540.
Step 3: Isocitrate => 2-Oxoglutarate. Isocitrate + NADP+ <=> Oxalosuccinate + NADPH + H+ (R01899, EC 1.1.1.42). Catalysed by isocitrate dehydrogenase: Idh (109030876), 109034397. Then: Oxalosuccinate <=> 2-Oxoglutarate + CO2 (R00268, EC 1.1.1.42). Catalysed by isocitrate dehydrogenase: Idh, 109034397. Alternatively: Isocitrate + NADP+ <=> 2-Oxoglutarate + CO2 + NADPH + H+ (R00267, EC 1.1.1.42). Catalysed by isocitrate dehydrogenase: Idh, 109034397. Alternatively: Isocitrate + NAD+ <=> 2-Oxoglutarate + CO2 + NADH + H+ (R00709, EC 1.1.1.41). Catalysed by isocitrate dehydrogenase (NAD+): Idh3g (109031750), Idh3a (109039597), Idh3b (109039914).

[Further reactions]
3-Methyl-2-oxobutanoic acid <=> L-Valine. L-Valine + 2-Oxoglutarate <=> 3-Methyl-2-oxobutanoic acid + L-Glutamate (R01214, EC 2.6.1.42). Catalysed by branched-chain amino acid aminotransferase: Bcat (109032243).
(S)-3-Methyl-2-oxopentanoic acid <=> L-Isoleucine. L-Isoleucine + 2-Oxoglutarate <=> (S)-3-Methyl-2-oxopentanoic acid + L-Glutamate (R02199, EC 2.6.1.42). Catalysed by branched-chain amino acid aminotransferase: Bcat.
N-Acetylornithine => L-Ornithine. N-Acetylornithine + H2O <=> Acetate + L-Ornithine (R00669, EC 3.5.1.14). Catalysed by aminoacylase: 109043553.
2-Oxoglutarate <=> L-Glutamate. L-Alanine + 2-Oxoglutarate <=> Pyruvate + L-Glutamate (R00258, EC 2.6.1.2). Catalysed by alanine transaminase: 109043435, 109043491.
Links 2-Oxoglutarate + L-Phenylalanine and L-Glutamate + Phenylpyruvate. L-Phenylalanine + 2-Oxoglutarate <=> Phenylpyruvate + L-Glutamate (R00694, EC 2.6.1.1). Catalysed by aspartate aminotransferase, cytoplasmic: Got1 (109029989), 109044592, 109044593; aspartate aminotransferase, mitochondrial: Got2 (109033438).
Links 2-Oxoglutarate + L-Tyrosine and L-Glutamate + 3-(4-Hydroxyphenyl)pyruvate. L-Tyrosine + 2-Oxoglutarate <=> 3-(4-Hydroxyphenyl)pyruvate + L-Glutamate (R00734, EC 2.6.1.1). Catalysed by aspartate aminotransferase, cytoplasmic: Got1, 109044592, 109044593; aspartate aminotransferase, mitochondrial: Got2.
2-Oxoglutarate => Succinyl-CoA. 2-Oxoglutarate + CoA + NAD+ <=> Succinyl-CoA + CO2 + NADH + H+ (R08549, EC 1.2.1.105). Catalysed by 2-oxoglutarate dehydrogenase E1 component: Ogdh (109043293); dihydrolipoyl dehydrogenase: 109032698; 2-oxoglutarate dehydrogenase E2 component (dihydrolipoamide succinyltransferase): 109034218.
2-Oxoadipate => Glutaryl-CoA. 2-Oxoadipate + CoA + NAD+ <=> Glutaryl-CoA + CO2 + NADH + H+ (R01933, EC 1.2.1.-). Catalysed by dihydrolipoyl dehydrogenase: 109032698; 2-oxoglutarate dehydrogenase E2 component (dihydrolipoamide succinyltransferase): 109034218.
2-Oxoadipate <=> L-2-Aminoadipate. L-2-Aminoadipate + 2-Oxoglutarate <=> 2-Oxoadipate + L-Glutamate (R01939, EC 2.6.1.39). Catalysed by kynurenine/2-aminoadipate aminotransferase: 109032104.
Pyruvate => Acetyl-CoA. Pyruvate + CoA + NAD+ <=> Acetyl-CoA + CO2 + NADH + H+ (R00209, EC 1.2.1.104). Catalysed by pyruvate dehydrogenase E1 component subunit alpha: 109036277, 109037445; pyruvate dehydrogenase E1 component subunit beta: Pdhb (109037667); dihydrolipoyl dehydrogenase: 109032698; pyruvate dehydrogenase E2 component (dihydrolipoyllysine-residue acetyltransferase): 109032936, muc (109036647).
3-Methyl-2-oxobutanoic acid => 2-Methylpropanoyl-CoA. 3-Methyl-2-oxobutanoic acid + CoA + NAD+ <=> 2-Methylpropanoyl-CoA + CO2 + NADH + H+ (R01210, EC 1.2.1.25). Catalysed by 2-oxoisovalerate dehydrogenase E1 component subunit alpha: BckdhA (109031226); 2-oxoisovalerate dehydrogenase E1 component subunit beta: BckdhB (109032819); dihydrolipoyl dehydrogenase: 109032698; 2-oxoisovalerate dehydrogenase E2 component (dihydrolipoyl transacylase): Dbct (109036671).
2-Oxobutanoate <=> (S)-2-Aminobutanoate. (S)-2-Aminobutanoate + 2-Oxoglutarate <=> 2-Oxobutanoate + L-Glutamate (R10991, EC 2.6.1.42). Catalysed by branched-chain amino acid aminotransferase: Bcat.
2-Oxobutanoate <=> (S)-2-Aminobutanoate. L-Alanine + 2-Oxobutanoate <=> Pyruvate + (S)-2-Aminobutanoate (R10992, EC 2.6.1.44). Catalysed by alanine-glyoxylate transaminase / (R)-3-amino-2-methylpropionate-pyruvate transaminase: 109036563.
(S)-3-Methyl-2-oxopentanoic acid => (S)-2-Methylbutanoyl-CoA. (S)-3-Methyl-2-oxopentanoic acid + CoA + NAD+ <=> (S)-2-Methylbutanoyl-CoA + CO2 + NADH + H+ (R03171, EC 1.2.1.25). Catalysed by 2-oxoisovalerate dehydrogenase E1 component subunit alpha: BckdhA; 2-oxoisovalerate dehydrogenase E1 component subunit beta: BckdhB; dihydrolipoyl dehydrogenase: 109032698; 2-oxoisovalerate dehydrogenase E2 component (dihydrolipoyl transacylase): Dbct.
Oxaloacetate <=> L-Aspartate. L-Aspartate + 2-Oxoglutarate <=> Oxaloacetate + L-Glutamate (R00355, EC 2.6.1.1). Catalysed by aspartate aminotransferase, cytoplasmic: Got1, 109044592, 109044593; aspartate aminotransferase, mitochondrial: Got2.
4-Methyl-2-oxopentanoate <=> L-Leucine. L-Leucine + 2-Oxoglutarate <=> 4-Methyl-2-oxopentanoate + L-Glutamate (R01090, EC 2.6.1.42). Catalysed by branched-chain amino acid aminotransferase: Bcat.
4-Methyl-2-oxopentanoate => 3-Methylbutanoyl-CoA. 4-Methyl-2-oxopentanoate + CoA + NAD+ <=> 3-Methylbutanoyl-CoA + CO2 + NADH + H+ (R01651, EC 1.2.1.25). Catalysed by 2-oxoisovalerate dehydrogenase E1 component subunit alpha: BckdhA; 2-oxoisovalerate dehydrogenase E1 component subunit beta: BckdhB; dihydrolipoyl dehydrogenase: 109032698; 2-oxoisovalerate dehydrogenase E2 component (dihydrolipoyl transacylase): Dbct.
L-Alanine <=> Pyruvate. L-Alanine + Glyoxylate <=> Pyruvate + Glycine (R00369, EC 2.6.1.44). Catalysed by alanine-glyoxylate transaminase / (R)-3-amino-2-methylpropionate-pyruvate transaminase: 109036563.
Links 2-Oxo-5-methylthiopentanoic acid and Homomethionine. 2-Oxo-5-methylthiopentanoic acid + L-Amino acid <=> Homomethionine + 2-Oxo acid (R08622, EC 2.6.1.-). Catalysed by branched-chain amino acid aminotransferase: Bcat.
Links 2-Oxo-6-methylthiohexanoic acid and Dihomomethionine. 2-Oxo-6-methylthiohexanoic acid + L-Amino acid <=> Dihomomethionine + 2-Oxo acid (R08626, EC 2.6.1.-). Catalysed by branched-chain amino acid aminotransferase: Bcat.

Name of this pathway: 2-Oxocarboxylic acid metabolism - Bemisia tabaci (sweet potato whitefly)
KEGG pathway btab01210
Class: Pathway map

[Modules complete in this genome]
Citrate cycle, first carbon oxidation, oxaloacetate => 2-oxoglutarate (M00010)
Citrate cycle, second carbon oxidation, 2-oxoglutarate => oxaloacetate (M00011)
Pyruvate oxidation, pyruvate => acetyl-CoA (M00307)
